cis-vaccenate biosynthesis in an organism or community that the file does not name
Subsystem of filtered-Reactions.tbl (DriesClose/Validation-PaRMMoSaHN), a genome-scale metabolic model of an organism or community that the file does not name. It holds 21 reactions and 6 genes.

1. Butyryl-[acyl-carrier protein]:malonyl-CoA C-acyltransferase(decarboxylating, oxoacyl- and enoyl-reducing) (rxn05322_c0), EC 1.3.1.9
   H+ + NADH + But-2-enoyl-[acyl-carrier protein] => NAD + Butyryl-ACP  (cytosol)
   Genes: BCPNCO_18245 or BCPNCO_18250

2. butyryl-[acyl-carrier protein]:malonyl-[acyl-carrier-protein] C-acyltransferase (decarboxylating) (rxn05346_c0), EC 2.3.1.179, 2.3.1.41
   H+ + Butyryl-ACP + Malonyl-acyl-carrierprotein- => CO2 + 3-Oxohexanoyl-[acp] + ACP  (cytosol)
   Genes: BCPNCO_10345 or BCPNCO_18235 or BCPNCO_18245 or BCPNCO_18260 or BCPNCO_19560

3. Tetradecanoyl-[acyl-carrier protein]:malonyl-CoA C-acyltransferase(decarboxylating, oxoacyl- and enoyl-reducing) (rxn05323_c0), EC 1.3.1.9
   H+ + NADH + (2E)-Tetradecenoyl-[acp] => NAD + Myristoyl-ACP  (cytosol)
   Genes: BCPNCO_18245 or BCPNCO_18250

4. Tetradecanoyl-[acyl-carrier protein]:malonyl-[acyl-carrier-protein] C-acyltransferase (decarboxylating) (rxn05344_c0), EC 2.3.1.179, 2.3.1.41
   H+ + Myristoyl-ACP + Malonyl-acyl-carrierprotein- => CO2 + 3-oxohexadecanoyl-acp + ACP  (cytosol)
   Genes: BCPNCO_10345 or BCPNCO_18235 or BCPNCO_18245 or BCPNCO_18260 or BCPNCO_19560

5. Dodecanoyl-[acyl-carrier protein]:malonyl-CoA C-acyltransferase(decarboxylating, oxoacyl- and enoyl-reducing) (rxn05324_c0), EC 1.3.1.9
   H+ + NADH + (2E)-Dodecenoyl-[acp] => NAD + Dodecanoyl-ACP  (cytosol)
   Genes: BCPNCO_18245 or BCPNCO_18250

6. dodecanoyl-[acyl-carrier-protein]:malonyl-[acyl-carrier-protein] C-acyltransferase (decarboxylating) (rxn05345_c0), EC 2.3.1.179, 2.3.1.41
   H+ + Dodecanoyl-ACP + Malonyl-acyl-carrierprotein- => CO2 + 3-oxotetradecanoyl-acp + ACP  (cytosol)
   Genes: BCPNCO_10345 or BCPNCO_18235 or BCPNCO_18245 or BCPNCO_18260 or BCPNCO_19560

7. Octanoyl-[acyl-carrier protein]:malonyl-CoA C-acyltransferase(decarboxylating, oxoacyl- and enoyl-reducing) (rxn05325_c0), EC 1.3.1.9
   H+ + NADH + (2E)-Octenoyl-[acp] => NAD + Octanoyl-ACP  (cytosol)
   Genes: BCPNCO_18245 or BCPNCO_18250

8. Octanoyl-[acyl-carrier protein]:malonyl-[acyl-carrier-protein] C-acyltransferase (decarboxylating) (rxn05343_c0), EC 2.3.1.179, 2.3.1.41
   H+ + Octanoyl-ACP + Malonyl-acyl-carrierprotein- => CO2 + 3-oxodecanoyl-acp + ACP  (cytosol)
   Genes: BCPNCO_10345 or BCPNCO_18235 or BCPNCO_18245 or BCPNCO_18260 or BCPNCO_19560

9. Hexanoyl-[acyl-carrier protein]:malonyl-CoA C-acyltransferase(decarboxylating, oxoacyl- and enoyl-reducing) (rxn05326_c0), EC 1.3.1.9
   H+ + NADH + (2E)-Hexenoyl-[acp] => NAD + Hexanoyl-ACP  (cytosol)
   Genes: BCPNCO_18245 or BCPNCO_18250

10. hexanoyl-[acyl-carrier protein]:malonyl-[acyl-carrier-protein] C-acyltransferase (decarboxylating) (rxn05350_c0), EC 2.3.1.179, 2.3.1.41
   H+ + Hexanoyl-ACP + Malonyl-acyl-carrierprotein- => CO2 + 3-oxooctanoyl-acp + ACP  (cytosol)
   Genes: BCPNCO_10345 or BCPNCO_18235 or BCPNCO_18245 or BCPNCO_18260 or BCPNCO_19560

11. Decanoyl-[acyl-carrier protein]:malonyl-CoA C-acyltransferase(decarboxylating, oxoacyl- and enoyl-reducing) (rxn05327_c0), EC 1.3.1.9
   H+ + NADH + (2E)-Decenoyl-[acp] => NAD + Decanoyl-ACP  (cytosol)
   Genes: BCPNCO_18245 or BCPNCO_18250

12. Decanoyl-[acyl-carrier protein]:malonyl-[acyl-carrier-protein] C-acyltransferase (decarboxylating) (rxn05348_c0), EC 2.3.1.179, 2.3.1.41
   H+ + Decanoyl-ACP + Malonyl-acyl-carrierprotein- => CO2 + 3-oxododecanoyl-acp + ACP  (cytosol)
   Genes: BCPNCO_10345 or BCPNCO_18235 or BCPNCO_18245 or BCPNCO_18260 or BCPNCO_19560

13. Hexadecanoyl-[acyl-carrier protein]:malonyl-CoA C-acyltransferase(decarboxylating, oxoacyl- and enoyl-reducing) (rxn05328_c0), EC 1.3.1.9
   H+ + NADH + (2E)-Hexadecenoyl-[acp] => NAD + hexadecanoyl-acp  (cytosol)
   Genes: BCPNCO_18245 or BCPNCO_18250

14. Acyl-[acyl-carrier-protein]:malonyl-[acyl-carrier-protein] C-acyltransferase (decarboxylating) (rxn05347_c0), EC 2.3.1.179, 2.3.1.41
   H+ + Malonyl-acyl-carrierprotein- + Acetyl-ACP => CO2 + Acetoacetyl-ACP + ACP  (cytosol)
   Genes: BCPNCO_10345 or BCPNCO_18235 or BCPNCO_18245 or BCPNCO_18260 or BCPNCO_19560

15. acyl-[acyl-carrier-protein]:NAD+ oxidoreductase (rxn05994_c0), EC 1.3.1.9
   H+ + NADH + trans-2,3-Dehydroacyl-[acyl-carrier protein] => NAD + Acyl-[acyl-carrier protein]  (cytosol)
   Genes: BCPNCO_18250

16. rxn07579 (rxn07579_c0), EC 1.3.1.9
   H+ + NADH + (2E)-Octadecenoyl-[acp] => NAD + Stearoyl-[acyl-carrier protein]  (cytosol)
   Genes: BCPNCO_18250

17. enoyl-[acyl-carrier-protein] reductase (NADH) (n-C12:1) (rxn08386_c0), EC 1.3.1.9
   H+ + NADH + trans-3-cis-5-dodecenoyl-[acyl-carrier protein] <=> NAD + cis-dodec-5-enoyl-[acyl-carrier protein]  (cytosol)
   Genes: BCPNCO_18250

18. enoyl-[acyl-carrier-protein] reductase (NADH) (n-C14:1) (rxn08390_c0), EC 1.3.1.9
   H+ + NADH + trans-3-cis-7-myristoleoyl-[acyl-carrier protein] <=> NAD + Tetradecenoyl-ACP  (cytosol)
   Genes: BCPNCO_18250

19. trans hexadecenoyl-[acp] reductase (rxn08392_c0), EC 1.3.1.9
   H+ + NADH + (2E)-Hexadecenoyl-[acp] => NAD + Palmitoyl-ACP  (cytosol)
   Genes: BCPNCO_18250

20. enoyl-[acyl-carrier-protein] reductase (NADH) (n-C16:1) (rxn08394_c0), EC 1.3.1.9
   H+ + NADH + trans-3-cis-9-palmitoleoyl-[acyl-carrier protein] <=> NAD + Hexadecenoyl-ACP  (cytosol)
   Genes: BCPNCO_18250

21. enoyl-[acyl-carrier-protein] reductase (NADH) (n-C18:1) (rxn08398_c0), EC 1.3.1.9
   H+ + NADH + trans-3-cis-11-vacceoyl-[acyl-carrier protein] <=> NAD + Octadecenoyl-ACP  (cytosol)
   Genes: BCPNCO_18250